AGORA 1.03 Blautia hydrogenotrophica DSM 10507: Transport, extracellular
Organism: Blautia hydrogenotrophica DSM 10507
119 reactions and 133 genes.

- acetaldehyde [extracellular space] <-> acetaldehyde [cytosol]. Acetaldehyde Reversible Transport, no gene assigned.
- acetate [extracellular space] + proton [extracellular space] <-> acetate [cytosol] + proton [cytosol]. Acetate Reversible Transport via Proton Symport, no gene assigned.
- Adenosylcobalamin [extracellular space] + ATP [cytosol] + Water [cytosol] -> Adenosylcobalamin [cytosol] + ADP [cytosol] + proton [cytosol] + hydrogenphosphate [cytosol]. Adenosylcobalamin transport via ABC system, encoded by 476272.5.peg.1145.
- L-alanyl-L-aspartate [extracellular space] + ATP [cytosol] + Water [cytosol] -> ADP [cytosol] + L-alanyl-L-aspartate [cytosol] + proton [cytosol] + hydrogenphosphate [cytosol]. L-alanyl-L-aspartate transport via ABC system, encoded by 476272.5.peg.1155 or 476272.5.peg.1702 or (476272.5.peg.1909 and 476272.5.peg.1912 and 476272.5.peg.1913) or (476272.5.peg.412 and 476272.5.peg.413) or 476272.5.peg.422.
- L-alanyl-L-glutamine [extracellular space] + ATP [cytosol] + Water [cytosol] -> ADP [cytosol] + L-alanyl-L-glutamine [cytosol] + proton [cytosol] + hydrogenphosphate [cytosol]. L-alanyl-L-glutamine transport via ABC system, encoded by 476272.5.peg.1155 or 476272.5.peg.1702 or (476272.5.peg.1909 and 476272.5.peg.1912 and 476272.5.peg.1913) or (476272.5.peg.412 and 476272.5.peg.413) or 476272.5.peg.422.
- L-alanyl-L-glutamate [extracellular space] + ATP [cytosol] + Water [cytosol] -> ADP [cytosol] + L-alanyl-L-glutamate [cytosol] + proton [cytosol] + hydrogenphosphate [cytosol]. L-alanyl-L-glutamate transport via ABC system, encoded by 476272.5.peg.1155 or 476272.5.peg.1702 or (476272.5.peg.1909 and 476272.5.peg.1912 and 476272.5.peg.1913) or (476272.5.peg.412 and 476272.5.peg.413) or 476272.5.peg.422.
- L-alanylglycine [extracellular space] + ATP [cytosol] + Water [cytosol] -> ADP [cytosol] + L-alanylglycine [cytosol] + proton [cytosol] + hydrogenphosphate [cytosol]. L-alanylglycine transport via ABC system, encoded by 476272.5.peg.1155 or 476272.5.peg.1702 or (476272.5.peg.1909 and 476272.5.peg.1912 and 476272.5.peg.1913) or (476272.5.peg.412 and 476272.5.peg.413) or 476272.5.peg.422.
- L-alanyl-L-histidine [extracellular space] + ATP [cytosol] + Water [cytosol] -> ADP [cytosol] + L-alanyl-L-histidine [cytosol] + proton [cytosol] + hydrogenphosphate [cytosol]. L-alanyl-L-histidine transport via ABC system, encoded by 476272.5.peg.1155 or 476272.5.peg.1702 or (476272.5.peg.1909 and 476272.5.peg.1912 and 476272.5.peg.1913) or (476272.5.peg.412 and 476272.5.peg.413) or 476272.5.peg.422.
- L-alanyl-L-leucine [extracellular space] + ATP [cytosol] + Water [cytosol] -> ADP [cytosol] + L-alanyl-L-leucine [cytosol] + proton [cytosol] + hydrogenphosphate [cytosol]. L-alanyl-L-leucine transport via ABC system, encoded by 476272.5.peg.1155 or 476272.5.peg.1702 or (476272.5.peg.1909 and 476272.5.peg.1912 and 476272.5.peg.1913) or (476272.5.peg.412 and 476272.5.peg.413) or 476272.5.peg.422.
- L-alanyl-L-threonine [extracellular space] + ATP [cytosol] + Water [cytosol] -> ADP [cytosol] + L-alanyl-L-threonine [cytosol] + proton [cytosol] + hydrogenphosphate [cytosol]. L-alanyl-L-threonine transport via ABC system, encoded by 476272.5.peg.1155 or 476272.5.peg.1702 or (476272.5.peg.1909 and 476272.5.peg.1912 and 476272.5.peg.1913) or (476272.5.peg.412 and 476272.5.peg.413) or 476272.5.peg.422.
- L-alanine [extracellular space] + proton [extracellular space] <-> L-alanine [cytosol] + proton [cytosol]. L-Alanine Reversible Transport via Proton Symport, no gene assigned.
- Arbutin [extracellular space] + Phosphoenolpyruvate [cytosol] -> Arbutin 6-phosphate [cytosol] + pyruvate [cytosol]. arbutin transport via PEP:Pyr PTS, encoded by (476272.5.peg.1048 and 476272.5.peg.151 and 476272.5.peg.3295) or (476272.5.peg.1048 and 476272.5.peg.3097 and 476272.5.peg.3295) or (476272.5.peg.1048 and 476272.5.peg.3295 and 476272.5.peg.485).
- L-arabinose [extracellular space] + ATP [cytosol] + Water [cytosol] -> ADP [cytosol] + L-arabinose [cytosol] + proton [cytosol] + hydrogenphosphate [cytosol]. L-arabinose transport via ABC system (EC 3.6.3.17), encoded by 476272.5.peg.2007 or 476272.5.peg.238 or 476272.5.peg.933.
- L-argininium(1+) [extracellular space] + proton [extracellular space] -> L-argininium(1+) [cytosol] + proton [cytosol]. L arginine transport in via proton symport, no gene assigned.
- L-argininium(1+) [extracellular space] + Ornithine [cytosol] <-> L-argininium(1+) [cytosol] + Ornithine [extracellular space]. Y+Lat2 Utilized Transport, encoded by 476272.5.peg.2504.
- L-asparagine [extracellular space] + proton [extracellular space] <-> L-asparagine [cytosol] + proton [cytosol]. L-asparagine reversible transport via proton symport, no gene assigned.
- L-aspartate(1-) [extracellular space] + proton [extracellular space] <-> L-aspartate(1-) [cytosol] + proton [cytosol]. L-aspartate reversible transport via proton symport, no gene assigned.
- ATP [cytosol] + Biotin [extracellular space] + Water [cytosol] -> ADP [cytosol] + Biotin [cytosol] + proton [cytosol] + hydrogenphosphate [cytosol]. Biotin transport via ABC system, encoded by 476272.5.peg.2810.
- ATP [cytosol] + calcium(2+) [extracellular space] + Water [cytosol] -> ADP [cytosol] + calcium(2+) [cytosol] + proton [cytosol] + hydrogenphosphate [cytosol]. calcium transport via ABC system (EC 3.6.3, 3.6.3.8), no gene assigned.
- ATP [cytosol] + Cob(I)alamin [extracellular space] + Water [cytosol] -> ADP [cytosol] + Cob(I)alamin [cytosol] + proton [cytosol] + hydrogenphosphate [cytosol]. Cob(1)alamin transport via ABC system (EC 3.6.3.33), encoded by 476272.5.peg.1145.
- ATP [cytosol] + Cob(II)alamin [extracellular space] + Water [cytosol] -> ADP [cytosol] + Cob(II)alamin [cytosol] + proton [cytosol] + hydrogenphosphate [cytosol]. Cob(II)alamin transport via ABC system, encoded by 476272.5.peg.1145.
- ATP [cytosol] + Cadmium [cytosol] + Water [cytosol] -> ADP [cytosol] + Cadmium [extracellular space] + proton [cytosol] + hydrogenphosphate [cytosol]. cadmium transport out via ABC system (EC 3.6.3.3, 3.6.3.46), encoded by 476272.5.peg.1904 or 476272.5.peg.2230 or 476272.5.peg.2460 or 476272.5.peg.458.
- ATP [cytosol] + cellobiose [extracellular space] + Water [cytosol] -> ADP [cytosol] + cellobiose [cytosol] + proton [cytosol] + hydrogenphosphate [cytosol]. Cellobiose transport via ATP transporter, no gene assigned.
- ATP [cytosol] + L-cysteinylglycine [extracellular space] + Water [cytosol] -> ADP [cytosol] + L-cysteinylglycine [cytosol] + proton [cytosol] + hydrogenphosphate [cytosol]. L-cysteinylglycine transport via ABC system, encoded by 476272.5.peg.1155 or 476272.5.peg.1702 or (476272.5.peg.1909 and 476272.5.peg.1912 and 476272.5.peg.1913) or (476272.5.peg.412 and 476272.5.peg.413) or 476272.5.peg.422.
- ATP [cytosol] + N,N-diacetylchitobiose [extracellular space] + Water [cytosol] -> ADP [cytosol] + N,N-diacetylchitobiose [cytosol] + proton [cytosol] + hydrogenphosphate [cytosol]. Chitobiose transport via ABC system, no gene assigned.
- carbon dioxide [extracellular space] <-> carbon dioxide [cytosol]. CO2 Transporter via Diffusion, no gene assigned.
- Co2+ [cytosol] <-> Co2+ [extracellular space]. cobalt transport in/out via permease (no H+), encoded by 476272.5.peg.743.
- L-cysteine [extracellular space] + proton [extracellular space] <-> L-cysteine [cytosol] + proton [cytosol]. L-cysteine reversible transport via proton symport, no gene assigned.
- meso-2,6-Diaminoheptanedioate [extracellular space] + ATP [cytosol] + Water [cytosol] -> meso-2,6-Diaminoheptanedioate [cytosol] + ADP [cytosol] + proton [cytosol] + hydrogenphosphate [cytosol]. M-diaminopimelic acid ABC transport, no gene assigned.
- ATP [cytosol] + Dextrin [extracellular space] + Water [cytosol] -> ADP [cytosol] + Dextrin [cytosol] + proton [cytosol] + hydrogenphosphate [cytosol]. Dextrin uptake via ABC transporter, no gene assigned.
- ATP [cytosol] + 2-deoxy-D-ribose [extracellular space] + Water [cytosol] -> ADP [cytosol] + 2-deoxy-D-ribose [cytosol] + proton [cytosol] + hydrogenphosphate [cytosol]. Deoxyribose transport via ABC system, encoded by (476272.5.peg.10 and 476272.5.peg.1472 and 476272.5.peg.1473 and 476272.5.peg.2876) or (476272.5.peg.1094 and 476272.5.peg.1097) or (476272.5.peg.1119 and 476272.5.peg.1120 and 476272.5.peg.1121) or (476272.5.peg.1759 and 476272.5.peg.1760) or (476272.5.peg.1870 and 476272.5.peg.1872 and 476272.5.peg.1873 and 476272.5.peg.1874) or (476272.5.peg.2598 and 476272.5.peg.2599) or (476272.5.peg.3 and 476272.5.peg.4) or (476272.5.peg.3207 and 476272.5.peg.3209 and 476272.5.peg.3210) or (476272.5.peg.3259 and 476272.5.peg.3260 and 476272.5.peg.3261) or (476272.5.peg.468 and 476272.5.peg.469) or (476272.5.peg.573 and 476272.5.peg.574 and 476272.5.peg.575) or (476272.5.peg.794 and 476272.5.peg.795 and 476272.5.peg.796).
- proton [extracellular space] + (R)-lactate [extracellular space] <-> proton [cytosol] + (R)-lactate [cytosol]. D-Lactate Transport via Proton Symport, no gene assigned.
- ethanol [extracellular space] <-> ethanol [cytosol]. Ethanol Reversible Transport, no gene assigned.
- ATP [cytosol] + Fe2+ [extracellular space] + Water [cytosol] -> ADP [cytosol] + Fe2+ [cytosol] + proton [cytosol] + hydrogenphosphate [cytosol]. iron (II) transport via ABC system, encoded by 476272.5.peg.225 or 476272.5.peg.376 or 476272.5.peg.995.
- ATP [cytosol] + Fe3+ [extracellular space] + Water [cytosol] -> ADP [cytosol] + Fe3+ [cytosol] + proton [cytosol] + hydrogenphosphate [cytosol]. iron (III) transport via ABC system (EC 3.6.3.30), no gene assigned.
- Formate [extracellular space] + proton [extracellular space] <-> Formate [cytosol] + proton [cytosol]. formate transport in via proton symport, no gene assigned.
- D-Fructose [extracellular space] + Phosphoenolpyruvate [cytosol] -> D-Fructose 1-phosphate [cytosol] + pyruvate [cytosol]. D-fructose transport via PEP:Pyr PTS, encoded by (476272.5.peg.1048 and 476272.5.peg.151 and 476272.5.peg.938) or (476272.5.peg.1048 and 476272.5.peg.3097 and 476272.5.peg.938) or (476272.5.peg.1048 and 476272.5.peg.485 and 476272.5.peg.938).
- Fumarate [extracellular space] + proton [extracellular space] <-> Fumarate [cytosol] + proton [cytosol]. fumarate reversible transport via symport, encoded by 476272.5.peg.2771 or 476272.5.peg.862.
- galactitol [extracellular space] + Phosphoenolpyruvate [cytosol] -> Galactitol 1-phosphate [cytosol] + pyruvate [cytosol]. Galactitol transport via PEP:Pyr PTS, encoded by (476272.5.peg.1048 and 476272.5.peg.151 and 476272.5.peg.3094 and 476272.5.peg.3096) or (476272.5.peg.1048 and 476272.5.peg.3094 and 476272.5.peg.3096 and 476272.5.peg.3097) or (476272.5.peg.1048 and 476272.5.peg.3094 and 476272.5.peg.3096 and 476272.5.peg.485).
- ATP [cytosol] + D-Galactose [extracellular space] + Water [cytosol] -> ADP [cytosol] + D-Galactose [cytosol] + proton [cytosol] + hydrogenphosphate [cytosol]. D-galactose transport via ABC system (EC 3.6.3.17), encoded by 476272.5.peg.2875.
- glycolaldehyde [extracellular space] <-> glycolaldehyde [cytosol]. Glycoaldehydye reversible transport, no gene assigned.
- ATP [cytosol] + D-glucose [extracellular space] + Water [cytosol] -> ADP [cytosol] + D-glucose [cytosol] + proton [cytosol] + hydrogenphosphate [cytosol]. D-glucose transport via ABC system (EC 3.6.3.17), encoded by 476272.5.peg.238 or 476272.5.peg.933.
- L-glutamine [extracellular space] + proton [extracellular space] <-> L-glutamine [cytosol] + proton [cytosol]. L-glutamine reversible transport via proton symport, no gene assigned.
- L-glutamate(1-) [extracellular space] + proton [extracellular space] <-> L-glutamate(1-) [cytosol] + proton [cytosol]. L-glutamate transport via proton symport, reversible, encoded by 476272.5.peg.1707 or 476272.5.peg.1890 or 476272.5.peg.850.
- ATP [cytosol] + Glycyl-L-asparagine [extracellular space] + Water [cytosol] -> ADP [cytosol] + Glycyl-L-asparagine [cytosol] + proton [cytosol] + hydrogenphosphate [cytosol]. Glycyl-L-asparagine transport via ABC system, encoded by 476272.5.peg.1155 or 476272.5.peg.1702 or (476272.5.peg.1909 and 476272.5.peg.1912 and 476272.5.peg.1913) or (476272.5.peg.412 and 476272.5.peg.413) or 476272.5.peg.422.
- ATP [cytosol] + Glycyl-L-aspartate [extracellular space] + Water [cytosol] -> ADP [cytosol] + Glycyl-L-aspartate [cytosol] + proton [cytosol] + hydrogenphosphate [cytosol]. Glycyl-L-aspartate transport via ABC system, encoded by 476272.5.peg.1155 or 476272.5.peg.1702 or (476272.5.peg.1909 and 476272.5.peg.1912 and 476272.5.peg.1913) or (476272.5.peg.412 and 476272.5.peg.413) or 476272.5.peg.422.
- ATP [cytosol] + glycine betaine [extracellular space] + Water [cytosol] -> ADP [cytosol] + glycine betaine [cytosol] + proton [cytosol] + hydrogenphosphate [cytosol]. Glycine betaine transport via ABC system, encoded by 476272.5.peg.2780 and 476272.5.peg.2781 and 476272.5.peg.2782.
- ATP [cytosol] + Gly-Cys [extracellular space] + Water [cytosol] -> ADP [cytosol] + Gly-Cys [cytosol] + proton [cytosol] + hydrogenphosphate [cytosol]. Gly-Cys ABC transporter, encoded by 476272.5.peg.1155 or 476272.5.peg.1702 or (476272.5.peg.1909 and 476272.5.peg.1912 and 476272.5.peg.1913) or (476272.5.peg.412 and 476272.5.peg.413) or 476272.5.peg.422.
- ATP [cytosol] + Glycyl-L-glutamine [extracellular space] + Water [cytosol] -> ADP [cytosol] + Glycyl-L-glutamine [cytosol] + proton [cytosol] + hydrogenphosphate [cytosol]. Glycyl-L-glutamine transport via ABC system, encoded by 476272.5.peg.1155 or 476272.5.peg.1702 or (476272.5.peg.1909 and 476272.5.peg.1912 and 476272.5.peg.1913) or (476272.5.peg.412 and 476272.5.peg.413) or 476272.5.peg.422.
- ATP [cytosol] + Glycyl-L-glutamate [extracellular space] + Water [cytosol] -> ADP [cytosol] + Glycyl-L-glutamate [cytosol] + proton [cytosol] + hydrogenphosphate [cytosol]. Glycyl-L-glutamate transport via ABC system, encoded by 476272.5.peg.1155 or 476272.5.peg.1702 or (476272.5.peg.1909 and 476272.5.peg.1912 and 476272.5.peg.1913) or (476272.5.peg.412 and 476272.5.peg.413) or 476272.5.peg.422.
- Glycylleucine [extracellular space] + proton [extracellular space] -> Glycylleucine [cytosol] + proton [cytosol]. Transport of Glycylleucine by the Apical Pept1 Amino Acid Transporters, encoded by 476272.5.peg.1155 or 476272.5.peg.1702 or (476272.5.peg.1909 and 476272.5.peg.1912 and 476272.5.peg.1913) or (476272.5.peg.412 and 476272.5.peg.413) or 476272.5.peg.422.
- ATP [cytosol] + Glycyl-L-methionine [extracellular space] + Water [cytosol] -> ADP [cytosol] + Glycyl-L-methionine [cytosol] + proton [cytosol] + hydrogenphosphate [cytosol]. Glycyl-L-methionine transport via ABC system, encoded by 476272.5.peg.1155 or 476272.5.peg.1702 or (476272.5.peg.1909 and 476272.5.peg.1912 and 476272.5.peg.1913) or (476272.5.peg.412 and 476272.5.peg.413) or 476272.5.peg.422.
- ATP [cytosol] + Glycylphenylalanine [extracellular space] + Water [cytosol] -> ADP [cytosol] + Glycylphenylalanine [cytosol] + proton [cytosol] + hydrogenphosphate [cytosol]. Glycyl-L-phenylalanine transport via ABC system, encoded by 476272.5.peg.1155 or 476272.5.peg.1702 or (476272.5.peg.1909 and 476272.5.peg.1912 and 476272.5.peg.1913) or (476272.5.peg.412 and 476272.5.peg.413) or 476272.5.peg.422.
- ATP [cytosol] + Glycylproline [extracellular space] + Water [cytosol] -> ADP [cytosol] + Glycylproline [cytosol] + proton [cytosol] + hydrogenphosphate [cytosol]. Glycyl-L-proline transport via ABC system, encoded by 476272.5.peg.1155 or 476272.5.peg.1702 or (476272.5.peg.1909 and 476272.5.peg.1912 and 476272.5.peg.1913) or (476272.5.peg.412 and 476272.5.peg.413) or 476272.5.peg.422.
- ATP [cytosol] + Glycyl-L-tyrosine [extracellular space] + Water [cytosol] -> ADP [cytosol] + Glycyl-L-tyrosine [cytosol] + proton [cytosol] + hydrogenphosphate [cytosol]. Glycyl-L-tyrosine transport via ABC system, encoded by 476272.5.peg.1155 or 476272.5.peg.1702 or (476272.5.peg.1909 and 476272.5.peg.1912 and 476272.5.peg.1913) or (476272.5.peg.412 and 476272.5.peg.413) or 476272.5.peg.422.
- Glycine [extracellular space] + Sodium [extracellular space] <-> Glycine [cytosol] + Sodium [cytosol]. glycine reversible transport via sodium symport, encoded by 476272.5.peg.3239.
- Water [extracellular space] <-> Water [cytosol]. H2O Transport via Diffusion, no gene assigned.
- Hydrogen [cytosol] <-> Hydrogen [extracellular space]. hydrogen transport, no gene assigned.
- ATP [cytosol] + Water [cytosol] + Hg2+ [cytosol] -> ADP [cytosol] + proton [cytosol] + Hg2+ [extracellular space] + hydrogenphosphate [cytosol]. Mercury (Hg+2) ABC transporter, encoded by 476272.5.peg.1904 or 476272.5.peg.2230 or 476272.5.peg.2460 or 476272.5.peg.458.
- proton [extracellular space] + L-histidine [extracellular space] <-> proton [cytosol] + L-histidine [cytosol]. L-histidine reversible transport via proton symport, no gene assigned.
- Hypoxanthine [extracellular space] <-> Hypoxanthine [cytosol]. Hypoxanthine Transport, encoded by 476272.5.peg.2679.
- ATP [cytosol] + Water [cytosol] + L-isoleucine [extracellular space] -> ADP [cytosol] + proton [cytosol] + L-isoleucine [cytosol] + hydrogenphosphate [cytosol]. L-isoleucine transport via ABC system, encoded by (476272.5.peg.1491 and 476272.5.peg.1493 and 476272.5.peg.1494 and 476272.5.peg.1495) or (476272.5.peg.1722 and 476272.5.peg.1723) or 476272.5.peg.1918 or (476272.5.peg.2071 and 476272.5.peg.2072 and 476272.5.peg.2073) or (476272.5.peg.329 and 476272.5.peg.330 and 476272.5.peg.331 and 476272.5.peg.332 and 476272.5.peg.333).
- proton [extracellular space] + L-isoleucine [extracellular space] <-> proton [cytosol] + L-isoleucine [cytosol]. L-isoleucine reversible transport via proton symport, encoded by 476272.5.peg.2466 or 476272.5.peg.2734 or 476272.5.peg.29 or (476272.5.peg.308 and 476272.5.peg.309).
- proton [extracellular space] + Isobutyrate, 2-Methylpropanoate [extracellular space] <-> proton [cytosol] + Isobutyrate, 2-Methylpropanoate [cytosol]. Isobutyrate transport via proton symport, no gene assigned.
- proton [extracellular space] + Isocaproate [extracellular space] <-> proton [cytosol] + Isocaproate [cytosol]. Isocaproate transport via proton symport, no gene assigned.
- proton [extracellular space] + Isovalerate, 3-Methylbutanoate [extracellular space] <-> proton [cytosol] + Isovalerate, 3-Methylbutanoate [cytosol]. Isovalerate transport via proton symport, no gene assigned.
- ATP [cytosol] + Water [cytosol] + Lactose [extracellular space] -> ADP [cytosol] + proton [cytosol] + Lactose [cytosol] + hydrogenphosphate [cytosol]. lactose transport via ABC system (import), no gene assigned.
- ATP [cytosol] + Water [cytosol] + L-leucine [extracellular space] -> ADP [cytosol] + proton [cytosol] + L-leucine [cytosol] + hydrogenphosphate [cytosol]. L-leucine transport via ABC system, encoded by (476272.5.peg.1491 and 476272.5.peg.1493 and 476272.5.peg.1494 and 476272.5.peg.1495) or (476272.5.peg.1722 and 476272.5.peg.1723) or 476272.5.peg.1918 or (476272.5.peg.2071 and 476272.5.peg.2072 and 476272.5.peg.2073) or (476272.5.peg.329 and 476272.5.peg.330 and 476272.5.peg.331 and 476272.5.peg.332 and 476272.5.peg.333).
- proton [extracellular space] + L-leucine [extracellular space] <-> proton [cytosol] + L-leucine [cytosol]. L-leucine reversible transport via proton symport, encoded by 476272.5.peg.2466 or 476272.5.peg.2734 or 476272.5.peg.29 or (476272.5.peg.308 and 476272.5.peg.309).
- proton [extracellular space] + L-lysinium(1+) [extracellular space] <-> proton [cytosol] + L-lysinium(1+) [cytosol]. L-lysine reversible transport via proton symport, no gene assigned.
- proton [extracellular space] + (S)-lactate [extracellular space] <-> proton [cytosol] + (S)-lactate [cytosol]. L-Lactate Reversible Transport via Proton Symport, no gene assigned.
- ATP [cytosol] + Water [cytosol] + Maltohexaose [extracellular space] -> ADP [cytosol] + proton [cytosol] + Maltohexaose [cytosol] + hydrogenphosphate [cytosol]. maltohexaose transport via ABC system, encoded by 476272.5.peg.1846 and 476272.5.peg.1847 and 476272.5.peg.1848.
- ATP [cytosol] + Water [cytosol] + maltotriose [extracellular space] -> ADP [cytosol] + proton [cytosol] + maltotriose [cytosol] + hydrogenphosphate [cytosol]. Maltotriose transport via ABC system (EC 3.6.3), encoded by 476272.5.peg.1846 and 476272.5.peg.1847 and 476272.5.peg.1848.
- ATP [cytosol] + Water [cytosol] + Maltose [extracellular space] -> ADP [cytosol] + proton [cytosol] + Maltose [cytosol] + hydrogenphosphate [cytosol]. maltose transport via ABC system (EC 3.6.3.19), encoded by (476272.5.peg.1846 and 476272.5.peg.1847 and 476272.5.peg.1848) or 476272.5.peg.238 or 476272.5.peg.933.
- D-Mannose [extracellular space] + Phosphoenolpyruvate [cytosol] -> D-Mannose 6-phosphate [cytosol] + pyruvate [cytosol]. D-mannose transport via PEP:Pyr PTS, encoded by (476272.5.peg.1048 and 476272.5.peg.151 and 476272.5.peg.2453 and 476272.5.peg.2454) or (476272.5.peg.1048 and 476272.5.peg.151 and 476272.5.peg.2992 and 476272.5.peg.2993) or (476272.5.peg.1048 and 476272.5.peg.2453 and 476272.5.peg.3097) or (476272.5.peg.1048 and 476272.5.peg.2453 and 476272.5.peg.485) or (476272.5.peg.1048 and 476272.5.peg.2993 and 476272.5.peg.3097) or (476272.5.peg.1048 and 476272.5.peg.2993 and 476272.5.peg.485).
- ATP [cytosol] + Water [cytosol] + L-methionyl-L-alanine [extracellular space] -> ADP [cytosol] + proton [cytosol] + L-methionyl-L-alanine [cytosol] + hydrogenphosphate [cytosol]. L-methionyl-L-alanine transport via ABC system, encoded by 476272.5.peg.1155 or 476272.5.peg.1702 or (476272.5.peg.1909 and 476272.5.peg.1912 and 476272.5.peg.1913) or (476272.5.peg.412 and 476272.5.peg.413) or 476272.5.peg.422.
- proton [extracellular space] + L-methionine [extracellular space] <-> proton [cytosol] + L-methionine [cytosol]. L-methionine reversible transport via proton symport, no gene assigned.
- proton [extracellular space] + Mn2+ [extracellular space] -> proton [cytosol] + Mn2+ [cytosol]. manganese transport in via proton symport, encoded by 476272.5.peg.1927.
- proton [cytosol] + Nicotinate [cytosol] <-> proton [extracellular space] + Nicotinate [extracellular space]. Nicotinic acid transport by proton symport reversible, no gene assigned.
- proton [extracellular space] + Sodium [cytosol] <-> proton [cytosol] + Sodium [extracellular space]. Sodium Proton Antiporter (H:Na Is 1:1), encoded by (476272.5.peg.2553 and 476272.5.peg.812) or (476272.5.peg.2959 and 476272.5.peg.812) or 476272.5.peg.812.
- Ammonium [extracellular space] <-> Ammonium [cytosol]. Transport of Ammonium ion, no gene assigned.
- NMN [extracellular space] -> NMN [cytosol]. NMN permease, no gene assigned.
- Nitrite [cytosol] + Nitrate [extracellular space] -> Nitrite [extracellular space] + Nitrate [cytosol]. nitrate transport in via nitrite antiport, no gene assigned.
- O2 [extracellular space] <-> O2 [cytosol]. O2 Transport (Diffusion), no gene assigned.
- oxalate(2-) [cytosol] -> oxalate(2-) [extracellular space]. Oxalate secretion by diffusion, no gene assigned.
- ATP [cytosol] + Water [cytosol] + Lead [cytosol] -> ADP [cytosol] + proton [cytosol] + Lead [extracellular space] + hydrogenphosphate [cytosol]. Lead (Pb+2) ABC transporter, encoded by 476272.5.peg.1904 or 476272.5.peg.2230 or 476272.5.peg.2460 or 476272.5.peg.458.
- proton [extracellular space] + L-phenylalanine [extracellular space] <-> proton [cytosol] + L-phenylalanine [cytosol]. L-phenylalanine reversible transport via proton symport, no gene assigned.
- ATP [cytosol] + Water [cytosol] + hydrogenphosphate [extracellular space] -> ADP [cytosol] + proton [cytosol] + 2 hydrogenphosphate [cytosol]. phosphate transport via ABC system (EC 3.6.3.27), encoded by 476272.5.peg.3043 and 476272.5.peg.3044 and 476272.5.peg.3045 and 476272.5.peg.3046.
- 3 Sodium [extracellular space] + hydrogenphosphate [extracellular space] -> 3 Sodium [cytosol] + hydrogenphosphate [cytosol]. PIt7ir, encoded by 476272.5.peg.1724 or 476272.5.peg.731.
- Sodium [extracellular space] + (R)-Pantothenate [extracellular space] -> Sodium [cytosol] + (R)-Pantothenate [cytosol]. Pantothenate sodium symporter, no gene assigned.
- ATP [cytosol] + Water [cytosol] + L-proline [extracellular space] -> ADP [cytosol] + proton [cytosol] + hydrogenphosphate [cytosol] + L-proline [cytosol]. L-proline transport via ABC system, encoded by 476272.5.peg.2780 and 476272.5.peg.2781 and 476272.5.peg.2782.
- ATP [cytosol] + Water [cytosol] + Putrescine [extracellular space] -> ADP [cytosol] + proton [cytosol] + hydrogenphosphate [cytosol] + Putrescine [cytosol]. Putrescine-ABC transport (EC 3.6.3.31), encoded by (476272.5.peg.1353 and 476272.5.peg.1354 and 476272.5.peg.1355 and 476272.5.peg.1356) or (476272.5.peg.486 and 476272.5.peg.487 and 476272.5.peg.488 and 476272.5.peg.489).
- Pyridoxal [extracellular space] <-> Pyridoxal [cytosol]. Transport of Pyridoxal, no gene assigned.
- ATP [cytosol] + Water [cytosol] + Raffinose [extracellular space] -> ADP [cytosol] + proton [cytosol] + hydrogenphosphate [cytosol] + Raffinose [cytosol]. raffinose transport via ABC system (import), no gene assigned.
- proton [extracellular space] + Riboflavin [extracellular space] <-> proton [cytosol] + Riboflavin [cytosol]. riboflavin transport in via proton symport reversible, encoded by 476272.5.peg.885.
- Phosphoenolpyruvate [cytosol] + Salicin [extracellular space] -> pyruvate [cytosol] + Salicin 6-phosphate [cytosol]. salicin transport via PEP:Pyr PTS, encoded by (476272.5.peg.1048 and 476272.5.peg.151 and 476272.5.peg.3295) or (476272.5.peg.1048 and 476272.5.peg.3097 and 476272.5.peg.3295) or (476272.5.peg.1048 and 476272.5.peg.3295 and 476272.5.peg.485).
- proton [extracellular space] + L-serine [extracellular space] <-> proton [cytosol] + L-serine [cytosol]. L-serine reversible transport via proton symport, no gene assigned.
- proton [extracellular space] + sulfate [extracellular space] <-> proton [cytosol] + sulfate [cytosol]. sulfate transport in via proton symport, no gene assigned.
- ATP [cytosol] + Water [cytosol] + Spermidine [extracellular space] -> ADP [cytosol] + proton [cytosol] + hydrogenphosphate [cytosol] + Spermidine [cytosol]. spermidine transport via ABC system (EC 3.6.3.31), encoded by (476272.5.peg.1353 and 476272.5.peg.1354 and 476272.5.peg.1355 and 476272.5.peg.1356) or (476272.5.peg.486 and 476272.5.peg.487 and 476272.5.peg.488 and 476272.5.peg.489).
- proton [extracellular space] + Succinate [extracellular space] <-> proton [cytosol] + Succinate [cytosol]. succinate transport via proton symport, encoded by 476272.5.peg.2771 or 476272.5.peg.862.
- ATP [cytosol] + Water [cytosol] + Taurine [extracellular space] -> ADP [cytosol] + proton [cytosol] + hydrogenphosphate [cytosol] + Taurine [cytosol]. taurine transport via ABC system (EC 3.6.3.36), encoded by 476272.5.peg.2644.
- proton [extracellular space] + L-threonine [extracellular space] <-> proton [cytosol] + L-threonine [cytosol]. L-threonine reversible transport via proton symport, no gene assigned.
- Phosphoenolpyruvate [cytosol] + Trehalose [extracellular space] -> pyruvate [cytosol] + alpha,alpha-Trehalose 6-phosphate [cytosol]. trehalose transport via PEP:Pyr PTS (EC 2.7.1.69), encoded by (476272.5.peg.1046 and 476272.5.peg.1048 and 476272.5.peg.151) or (476272.5.peg.1046 and 476272.5.peg.1048 and 476272.5.peg.3097) or (476272.5.peg.1046 and 476272.5.peg.1048 and 476272.5.peg.485).
- proton [extracellular space] + L-tyrosine [extracellular space] <-> proton [cytosol] + L-tyrosine [cytosol]. L-tyrosine reversible transport via proton symport, no gene assigned.
- proton [extracellular space] + uracil [extracellular space] <-> proton [cytosol] + uracil [cytosol]. uracil transport in via proton symport reversible, encoded by 476272.5.peg.3244.
- Urea [extracellular space] <-> Urea [cytosol]. Urea Transport via Facilitate Diffusion, no gene assigned.
- ATP [cytosol] + Water [cytosol] + L-valine [extracellular space] -> ADP [cytosol] + proton [cytosol] + hydrogenphosphate [cytosol] + L-valine [cytosol]. L-valine transport via ABC system, encoded by (476272.5.peg.1491 and 476272.5.peg.1493 and 476272.5.peg.1494 and 476272.5.peg.1495) or (476272.5.peg.1722 and 476272.5.peg.1723) or 476272.5.peg.1918 or (476272.5.peg.2071 and 476272.5.peg.2072 and 476272.5.peg.2073) or (476272.5.peg.329 and 476272.5.peg.330 and 476272.5.peg.331 and 476272.5.peg.332 and 476272.5.peg.333).
- proton [extracellular space] + L-valine [extracellular space] <-> proton [cytosol] + L-valine [cytosol]. L-valine reversible transport via proton symport, encoded by 476272.5.peg.2466 or 476272.5.peg.2734 or 476272.5.peg.29 or (476272.5.peg.308 and 476272.5.peg.309).
- ATP [cytosol] + Water [cytosol] + Zinc [extracellular space] -> ADP [cytosol] + proton [cytosol] + hydrogenphosphate [cytosol] + Zinc [cytosol]. zinc transport via ABC system (EC 3.6.3.5), no gene assigned.
- L-glutamate(1-) [extracellular space] + Sodium [extracellular space] -> L-glutamate(1-) [cytosol] + Sodium [cytosol]. Major Facilitator (Mfs) Tcdb:2.A.18.6.3, encoded by 476272.5.peg.1707 or 476272.5.peg.1890 or 476272.5.peg.2187 or 476272.5.peg.850.
- Chloride [extracellular space] <-> Chloride [cytosol]. Major Facilitator(MFS) TCDB:2.A.1.14.6, no gene assigned.
- ATP [cytosol] + Cu2+ [extracellular space] + Water [cytosol] -> ADP [cytosol] + Cu2+ [cytosol] + proton [cytosol] + hydrogenphosphate [cytosol]. Copper transport via ABC system (EC 3.6.3.4), encoded by 476272.5.peg.1904 or 476272.5.peg.2230 or 476272.5.peg.2460 or 476272.5.peg.458.
- ATP [cytosol] + Cu2+ [cytosol] + Water [cytosol] -> ADP [cytosol] + Cu2+ [extracellular space] + proton [cytosol] + hydrogenphosphate [cytosol]. Copper export via ATPase (EC 3.6.3, 3.6.3.4), encoded by 476272.5.peg.1904 or 476272.5.peg.2230 or 476272.5.peg.2460 or 476272.5.peg.458.
- ATP [cytosol] + Water [cytosol] + potassium [extracellular space] -> ADP [cytosol] + proton [extracellular space] + potassium [cytosol] + hydrogenphosphate [cytosol]. H+/K+ Gastric/Non-Gastric P-ATPase And ABC ATPase (EC 3.6.3.10, 3.6.3.12), encoded by 476272.5.peg.3086 and 476272.5.peg.3087 and 476272.5.peg.3088.
- proton [extracellular space] + potassium [cytosol] <-> proton [cytosol] + potassium [extracellular space]. potassium proton antiporter, encoded by (476272.5.peg.1358 and 476272.5.peg.1359) or (476272.5.peg.161 and 476272.5.peg.162) or (476272.5.peg.968 and 476272.5.peg.969).
- ATP [cytosol] + Water [cytosol] + magnesium [extracellular space] -> ADP [cytosol] + proton [cytosol] + magnesium [cytosol] + hydrogenphosphate [cytosol]. magnesium transport via ABC system (EC 3.6.3.2), no gene assigned.
- magnesium [cytosol] <-> magnesium [extracellular space]. magnesium transport in/out via permease (no H+), encoded by 476272.5.peg.743.
- ATP [cytosol] + Water [cytosol] + D-ribose [cytosol] -> ADP [cytosol] + proton [cytosol] + hydrogenphosphate [cytosol] + D-ribose [extracellular space]. D-ribose transport out via ABC system, encoded by (476272.5.peg.10 and 476272.5.peg.1472 and 476272.5.peg.1473 and 476272.5.peg.2876) or (476272.5.peg.1094 and 476272.5.peg.1097) or (476272.5.peg.1119 and 476272.5.peg.1120 and 476272.5.peg.1121) or (476272.5.peg.1759 and 476272.5.peg.1760) or (476272.5.peg.1870 and 476272.5.peg.1872 and 476272.5.peg.1873 and 476272.5.peg.1874) or (476272.5.peg.2598 and 476272.5.peg.2599) or (476272.5.peg.3 and 476272.5.peg.4) or (476272.5.peg.3207 and 476272.5.peg.3209 and 476272.5.peg.3210) or (476272.5.peg.3259 and 476272.5.peg.3260 and 476272.5.peg.3261) or (476272.5.peg.468 and 476272.5.peg.469) or (476272.5.peg.573 and 476272.5.peg.574 and 476272.5.peg.575) or (476272.5.peg.794 and 476272.5.peg.795 and 476272.5.peg.796).
- ATP [cytosol] + Water [cytosol] + D-ribose [extracellular space] -> ADP [cytosol] + proton [cytosol] + hydrogenphosphate [cytosol] + D-ribose [cytosol]. D-ribose transport via ABC system (EC 3.6.3.17), encoded by (476272.5.peg.10 and 476272.5.peg.1472 and 476272.5.peg.1473 and 476272.5.peg.2876) or (476272.5.peg.1094 and 476272.5.peg.1097) or (476272.5.peg.1119 and 476272.5.peg.1120 and 476272.5.peg.1121) or (476272.5.peg.1759 and 476272.5.peg.1760) or (476272.5.peg.1870 and 476272.5.peg.1872 and 476272.5.peg.1873 and 476272.5.peg.1874) or (476272.5.peg.2598 and 476272.5.peg.2599) or (476272.5.peg.3 and 476272.5.peg.4) or (476272.5.peg.3207 and 476272.5.peg.3209 and 476272.5.peg.3210) or (476272.5.peg.3259 and 476272.5.peg.3260 and 476272.5.peg.3261) or (476272.5.peg.468 and 476272.5.peg.469) or (476272.5.peg.573 and 476272.5.peg.574 and 476272.5.peg.575) or (476272.5.peg.794 and 476272.5.peg.795 and 476272.5.peg.796).